Nitrogen cycle - Prevotella scopos
KEGG pathway pscj01310
Organism: Prevotella scopos (Prokaryotes > Bacteria > Bacteroidota > Prevotella)
Genes are placed on KEGG's reference pathway by orthology. The organism may not use every step.
Only part of this genome's gene assignments is listed here.
Class: Pathway map

This map is essentially the same as map00910 Nitrogen metabolism, but an emphasis here is how chemical compounds are transformed as a biogeochemical cycle and how different microorganisms are involved in specific transformation processes represented by KEGG module M numbers. They include: nitrogen fixation of converting atmospheric nitrogen to ammonia by diazotrophs, such as Rhizobium and Klebsiella, nitrification or oxidation of ammonia to nitrite and nitrate by denitrifying bacteria, such as Nitrosospira, denitrification or reduction of nitrate ultimately to molecular nitrogen by denitrifying bacteria, such as Pseudomonas, dissimilatory nitrate reduction from nitrate to ammonia by many bacteria including Enterobacteria, and annamox or anaerobic ammonium oxidation for conversion of nitrite and ammonium ion directly to molecular nitrogen by certain Planctomycetota. In the nitrogen cycle, eukaryotes are involved only in the energy-consuming assimilatory nitrate reduction. More details of organism groups responsible for each transformation step can be viewed from Taxonomy mapping.

Reactions
  Nitrite => Ammonia. Ammonia + 2 H2O + 6 Ferricytochrome c <=> Nitrite + 6 Ferrocytochrome c + 6 H+ (R05712, EC 1.7.2.2). Catalysed by nitrite reductase (cytochrome c-552): nrfA (J4856_08880); cytochrome c nitrite reductase small subunit: nrfH (J4856_08875).
